One subsystem of AGORA2 Escherichia coli DEC12D, a genome-scale metabolic model of Escherichia coli DEC12D, version 2.01: 18 reactions and 10 genes.

reaction | equation | compartment | EC | gene rule | PMID
Hydrolysis of L-alanyl-L-aspartate | L-alanyl-L-aspartate + H2O <=> L-alanine + L-aspartate | cytosol | 3.4.11.23 | (BC90_RS24095 or WP_001018194.1) or BC90_RS00855 or BC90_RS10970 or BC90_RS19555 or BC90_RS23615 or BC90_RS20090 or (BC90_RS10315 or WP_000133579.1) or (BC90_RS20090 or BC90_RS00360) | -
Hydrolysis of L-alanyl-L-glutamine | L-alanyl-L-glutamine + H2O <=> L-alanine + L-glutamine | cytosol | 3.4.11.23 | (WP_001018194.1 or BC90_RS24095) or BC90_RS00855 or BC90_RS10970 or BC90_RS19555 or BC90_RS23615 or BC90_RS20090 or (BC90_RS10315 or WP_000133579.1) or (BC90_RS00360 or BC90_RS20090) | -
Hydrolysis of L-alanyl-L-glutamate | L-alanyl-L-glutamate + H2O <=> L-alanine + L-glutamate | cytosol | 3.4.11.23 | (WP_001018194.1 or BC90_RS24095) or BC90_RS00855 or BC90_RS10970 or BC90_RS19555 or BC90_RS23615 or BC90_RS20090 or (BC90_RS10315 or WP_000133579.1) or (BC90_RS20090 or BC90_RS00360) | -
Hydrolysis of L-alanylglycine | L-alanylglycine + H2O <=> L-alanine + Glycine | cytosol | 3.4.11.23 | (BC90_RS24095 or WP_001018194.1) or BC90_RS00855 or BC90_RS10970 or BC90_RS19555 or BC90_RS23615 or BC90_RS20090 or (BC90_RS10315 or WP_000133579.1) or (BC90_RS20090 or BC90_RS00360) | -
Hydrolysis of L-alanyl-L-histidine | L-alanyl-L-histidine + H2O <=> L-alanine + L-histidine | cytosol | 3.4.11.23 | (WP_001018194.1 or BC90_RS24095) or BC90_RS00855 or BC90_RS10970 or BC90_RS19555 or BC90_RS23615 or BC90_RS20090 or (WP_000133579.1 or BC90_RS10315) or (BC90_RS20090 or BC90_RS00360) | -
Hydrolysis of L-alanyl-L-leucine | L-alanyl-L-leucine + H2O <=> L-alanine + L-leucine | cytosol | 3.4.11.23 | (BC90_RS24095 or WP_001018194.1) or BC90_RS00855 or BC90_RS10970 or BC90_RS19555 or BC90_RS23615 or BC90_RS20090 or (WP_000133579.1 or BC90_RS10315) or (BC90_RS20090 or BC90_RS00360) | -
Hydrolysis of L-alanyl-L-threonine | L-alanyl-L-threonine + H2O <=> L-alanine + L-threonine | cytosol | 3.4.11.23 | (BC90_RS24095 or WP_001018194.1) or BC90_RS00855 or BC90_RS10970 or BC90_RS19555 or BC90_RS23615 or BC90_RS20090 or (BC90_RS10315 or WP_000133579.1) or (BC90_RS00360 or BC90_RS20090) | -
Hydrolysis of L-methionyl-L-alanine | H2O + L-methionyl-L-alanine <=> L-alanine + L-methionine | cytosol | 3.4.11.23 | (WP_001018194.1 or BC90_RS24095) or BC90_RS00855 or BC90_RS10970 or BC90_RS19555 or BC90_RS23615 or BC90_RS20090 or (WP_000133579.1 or BC90_RS10315) or (BC90_RS00360 or BC90_RS20090) | -
Hydrolysis of Glycyl-L-methionine | Glycyl-L-methionine + H2O <=> Glycine + L-methionine | cytosol | 3.4.11.23 | (WP_001018194.1 or BC90_RS24095) or BC90_RS00855 or BC90_RS10970 or BC90_RS19555 or BC90_RS23615 or BC90_RS20090 or (BC90_RS10315 or WP_000133579.1) or (BC90_RS00360 or BC90_RS20090) | -
Hydrolysis of Glycyl-L-asparagine | Glycyl-L-asparagine + H2O <=> L-asparagine + Glycine | cytosol | 3.4.11.23 | (BC90_RS24095 or WP_001018194.1) or BC90_RS00855 or BC90_RS10970 or BC90_RS19555 or BC90_RS23615 or BC90_RS20090 or (BC90_RS10315 or WP_000133579.1) or (BC90_RS20090 or BC90_RS00360) | -
Hydrolysis of Glycyl-L-aspartate | Glycyl-L-aspartate + H2O <=> L-aspartate + Glycine | cytosol | 3.4.11.23 | (BC90_RS24095 or WP_001018194.1) or BC90_RS00855 or BC90_RS10970 or BC90_RS19555 or BC90_RS23615 or BC90_RS20090 or (BC90_RS10315 or WP_000133579.1) or (BC90_RS20090 or BC90_RS00360) | -
Hydrolysis of Glycyl-L-glutamine | Glycyl-L-glutamine + H2O <=> L-glutamine + Glycine | cytosol | 3.4.11.23 | (BC90_RS24095 or WP_001018194.1) or BC90_RS00855 or BC90_RS10970 or BC90_RS19555 or BC90_RS23615 or BC90_RS20090 or (WP_000133579.1 or BC90_RS10315) or (BC90_RS00360 or BC90_RS20090) | -
Hydrolysis of Glycyl-L-glutamate | Glycyl-L-glutamate + H2O <=> L-glutamate + Glycine | cytosol | 3.4.11.23 | (BC90_RS24095 or WP_001018194.1) or BC90_RS00855 or BC90_RS10970 or BC90_RS19555 or BC90_RS23615 or BC90_RS20090 or (WP_000133579.1 or BC90_RS10315) or (BC90_RS00360 or BC90_RS20090) | -
Hydrolysis of Glycylleucine | Glycylleucine + H2O <=> Glycine + L-leucine | cytosol | 3.4.11.2 | (BC90_RS24095 or WP_001018194.1) or BC90_RS00855 or BC90_RS10970 or BC90_RS19555 or BC90_RS23615 or BC90_RS20090 or (WP_000133579.1 or BC90_RS10315) or (BC90_RS20090 or BC90_RS00360) | -
Hydrolysis of Glycylphenylalanine | Glycylphenylalanine + H2O <=> Glycine + L-phenylalanine | cytosol | 3.4.11.2 | (WP_001018194.1 or BC90_RS24095) or BC90_RS00855 or BC90_RS10970 or BC90_RS19555 or BC90_RS23615 or BC90_RS20090 or (WP_000133579.1 or BC90_RS10315) or (BC90_RS20090 or BC90_RS00360) | -
Hydrolysis of Prolylglycine | Glycylproline + H2O <=> Glycine + L-proline | cytosol | 3.4.13.18 | (WP_001018194.1 or BC90_RS24095) or BC90_RS00855 or BC90_RS10970 or BC90_RS19555 or BC90_RS23615 or BC90_RS20090 or (WP_000133579.1 or BC90_RS10315) or (BC90_RS20090 or BC90_RS00360) | -
Hydrolysis of Glycyl-L-tyrosine | Glycyl-L-tyrosine + H2O <=> Glycine + L-tyrosine | cytosol | 3.4.11.23 | (WP_001018194.1 or BC90_RS24095) or BC90_RS00855 or BC90_RS10970 or BC90_RS19555 or BC90_RS23615 or BC90_RS20090 or (BC90_RS10315 or WP_000133579.1) or (BC90_RS00360 or BC90_RS20090) | -
Gly-Cys aminopeptidase | Gly-Cys + H2O => L-cysteine + Glycine | cytosol | - | (BC90_RS24095 or WP_001018194.1) or BC90_RS00855 or BC90_RS10970 or BC90_RS19555 or BC90_RS23615 or BC90_RS20090 or (BC90_RS10315 or WP_000133579.1) or (BC90_RS00360 or BC90_RS20090) | -

Genes: BC90_RS24095, WP_001018194.1, BC90_RS00855, BC90_RS10970, BC90_RS19555, BC90_RS23615, BC90_RS20090, BC90_RS10315, WP_000133579.1, BC90_RS00360

Subsystem: Peptide metabolism